Ubiquinone and other terpenoid-quinone biosynthesis in Bifidobacterium margollesii
Subsystem of 2020964.0 (lanl/friendlyNets), a genome-scale metabolic model of Bifidobacterium margollesii. It holds 11 reactions and 7 genes.
The model file names no subsystems; reactions are grouped by the subsystem or pathway that their identifiers have in BiGG, VMH, KEGG or MetaCyc, so a group may be only a fragment of its pathway.

1. L-Tyrosine:2-oxoglutarate aminotransferase (rxn00527_c0), EC 2.6.1.1, 2.6.1.5, 2.6.1.57
   2-Oxoglutarate + L-Tyrosine ⇌ L-Glutamate + p-hydroxyphenylpyruvate  (cytosol)
   Genes: WP_101614991.1 or WP_101614475.1 or WP_165782767.1 or WP_101614991.1 or WP_133124931.1 or WP_101614831.1 or WP_101615953.1 or WP_101615443.1 or WP_101614991.1

2. chorismate pyruvate-lyase (4-hydroxybenzoate-forming) (rxn00966_c0), EC 4.1.3.40
   Chorismate → 4-Hydroxybenzoate + Pyruvate  (cytosol)

3. all-trans-octaprenyl-diphosphate:4-hydroxybenzoate 3-octaprenyltransferase (rxn03893_c0), EC 2.5.1.-, 2.5.1.39
   4-Hydroxybenzoate + Farnesylfarnesylgeraniol → 3-Octaprenyl-4-hydroxybenzoate + PPi + H+  (cytosol)

4. Chorismate hydroxymutase (rxn01258_c0), EC 5.4.4.2, 5.4.99.6
   Chorismate → Isochorismate  (cytosol)

5. 2-succinyl-5-enolpyruvyl-6-hydroxy-3-cyclohexene-1-carboxylate synthase (rxn11702_c0), EC 2.2.1.9
   Isochorismate + 2-Oxoglutarate + H+ → CO2 + 2-Succinyl-5-enolpyruvyl-6-hydroxy-3-cyclohexene-1-carboxylate  (cytosol)

6. 2-succinyl-6-hydroxy-2,4-cyclohexadiene-1-carboxylate synthase (rxn11703_c0), EC 4.2.99.20
   2-Succinyl-5-enolpyruvyl-6-hydroxy-3-cyclohexene-1-carboxylate → SHCHC + Pyruvate  (cytosol)

7. (1R,6R)-6-hydroxy-2-succinylcyclohexa-2,4-diene-1-carboxylate hydrolyase (2-succinylbenzoate-forming) (rxn02832_c0), EC 4.2.1.113
   SHCHC → H2O + Succinylbenzoate  (cytosol)

8. O-Succinylbenzoate:CoA ligase (AMP-forming) (rxn02831_c0), EC 6.2.1.26
   Succinylbenzoate + ATP + CoA → PPi + AMP + H+ + Succinylbenzoyl-CoA  (cytosol)

9. rxn03396 (rxn03396_c0), EC 1.14.13.-
   2-Octaprenyl-6-methoxyphenol + NADPH + O2 → H2O + NADP + H+ + 2-Octaprenyl-6-methoxy-1,4-benzoquinone  (cytosol)

10. rxn03397_c0, EC 2.1.1.201
   2-Octaprenyl-6-methoxy-1,4-benzoquinone + S-Adenosyl-L-methionine → 2-Octaprenyl-3-methyl-6-methoxy-1,4-benzoquinone + S-Adenosyl-homocysteine + H+  (cytosol)

11. 2-Octaprenyl-3-methyl-6-methoxy-1,4-benzoquinone ,NADPH2:oxygen oxidoreductase (rxn04139_c0), EC 1.14.13.-
   NADPH + O2 + H+ + 2-Octaprenyl-3-methyl-6-methoxy-1,4-benzoquinone → 2-Octaprenyl-3-methyl-5-hydroxy-6-methoxy-1,4-benzoquinone + H2O + NADP  (cytosol)